One subsystem of HepG2model (SysBioChalmers/EnzymeConstrained_humanModels), a genome-scale metabolic model of Homo sapiens: 59 reactions and 11 genes.

1. Medium-Chain Acyl Coenzyme A Dehydrogenase, EC 1.3.8.7, 1.3.8.8, 1.3.8.9, 1.3.99.-
   docosanoyl-CoA + FAD → (2E)-docosenoyl-CoA + FADH2  (mitochondria)
   Genes: ACADVL or ACADM or ACAD9

2. Enoyl Coenzyme A Hydratase, EC 4.2.1.17
   (2E)-docosenoyl-CoA + H2O → 3-hydroxydocosanoyl-CoA  (mitochondria)
   Genes: HADHA or ECHS1

3. 3-Hydroxyacyl Coenzyme A Dehydrogenase, EC 1.1.1.35, 1.1.1.211
   3-hydroxydocosanoyl-CoA + NAD+ → 3-oxodocosanoyl-CoA + H+ + NADH  (mitochondria)
   Genes: HSD17B10 or HADHA or HADH

4. Acetyl Coenzyme A C-Acyltransferase, EC 2.3.1.16, 1.1.1.211
   3-oxodocosanoyl-CoA + CoA → acetyl-CoA + eicosanoyl-CoA  (mitochondria)
   Genes: HADHA or HADHB or ACAA2

5. Medium-Chain Acyl Coenzyme A Dehydrogenase, EC 1.3.8.7, 1.3.8.8, 1.3.8.9, 1.3.99.-
   eicosanoyl-CoA + FAD → (2E)-eicosenoyl-CoA + FADH2  (mitochondria)
   Genes: ACADVL or ACADM or ACAD9

6. Enoyl Coenzyme A Hydratase, EC 4.2.1.17
   (2E)-eicosenoyl-CoA + H2O → 3-hydroxyeicosanoyl-CoA  (mitochondria)
   Genes: HADHA or ECHS1

7. 3-Hydroxyacyl Coenzyme A Dehydrogenase, EC 1.1.1.35, 1.1.1.211
   3-hydroxyeicosanoyl-CoA + NAD+ → 3-oxoeicosanoyl-CoA + H+ + NADH  (mitochondria)
   Genes: HSD17B10 or HADHA or HADH

8. Acetyl Coenzyme A C-Acyltransferase, EC 2.3.1.16, 1.1.1.211
   3-oxoeicosanoyl-CoA + CoA → acetyl-CoA + stearoyl-CoA  (mitochondria)
   Genes: HADHA or HADHB or ACAA2

9. Medium-Chain Acyl Coenzyme A Dehydrogenase, EC 1.3.8.7, 1.3.8.8, 1.3.8.9, 1.3.99.-
   FAD + stearoyl-CoA → (2E)-octadecenoyl-CoA + FADH2  (mitochondria)
   Genes: ACADVL or ACADM or ACAD9

10. Enoyl Coenzyme A Hydratase, EC 4.2.1.17
   (2E)-octadecenoyl-CoA + H2O → 3-hydroxyoctadecanoyl-CoA  (mitochondria)
   Genes: HADHA or ECHS1

11. 3-Hydroxyacyl Coenzyme A Dehydrogenase, EC 1.1.1.35, 1.1.1.211
   3-hydroxyoctadecanoyl-CoA + NAD+ → 3-oxooctadecanoyl-CoA + H+ + NADH  (mitochondria)
   Genes: HSD17B10 or HADHA or HADH

12. HMR_3118, EC 2.3.1.16, 1.1.1.211
   3-oxooctadecanoyl-CoA + CoA → acetyl-CoA + palmitoyl-CoA  (mitochondria)
   Genes: HADHA or HADHB or ACAA2

13. HMR_3121, EC 1.3.8.7, 1.3.8.8, 1.3.8.9, 1.3.99.-
   FAD + palmitoyl-CoA → (2E)-hexadecenoyl-CoA + FADH2  (mitochondria)
   Genes: ACADVL or ACADM or ACAD9

14. HMR_3122, EC 4.2.1.17
   (2E)-hexadecenoyl-CoA + H2O → (S)-3-hydroxyhexadecanoyl-CoA  (mitochondria)
   Genes: HADHA or ECHS1

15. HMR_3123, EC 1.1.1.35, 1.1.1.211
   (S)-3-hydroxyhexadecanoyl-CoA + NAD+ → 3-oxopalmitoyl-CoA + H+ + NADH  (mitochondria)
   Genes: HSD17B10 or HADHA or HADH

16. HMR_3125, EC 2.3.1.16, 1.1.1.211
   3-oxopalmitoyl-CoA + CoA → acetyl-CoA + myristoyl-CoA  (mitochondria)
   Genes: HADHA or HADHB or ACAA2

17. Medium-Chain Acyl Coenzyme A Dehydrogenase, EC 1.3.8.7, 1.3.8.8, 1.3.8.9, 1.3.99.-
   FAD + myristoyl-CoA → (2E)-tetradecenoyl-CoA + FADH2  (mitochondria)
   Genes: ACADVL or ACADM or ACAD9

18. HMR_3129, EC 4.2.1.17
   (2E)-tetradecenoyl-CoA + H2O → (S)-3-hydroxytetradecanoyl-CoA  (mitochondria)
   Genes: HADHA or ECHS1

19. HMR_3130, EC 1.1.1.35, 1.1.1.211
   (S)-3-hydroxytetradecanoyl-CoA + NAD+ → 3-oxotetradecanoyl-CoA + H+ + NADH  (mitochondria)
   Genes: HSD17B10 or HADHA or HADH

20. HMR_3132, EC 2.3.1.16, 1.1.1.211
   3-oxotetradecanoyl-CoA + CoA → acetyl-CoA + lauroyl-CoA  (mitochondria)
   Genes: HADHA or HADHB or ACAA2

21. HMR_3135, EC 1.3.8.7, 1.3.8.8, 1.3.8.9, 1.3.99.-
   FAD + lauroyl-CoA → (2E)-dodecenoyl-CoA + FADH2  (mitochondria)
   Genes: ACADVL or ACADM or ACAD9

22. HMR_3136, EC 4.2.1.17
   (2E)-dodecenoyl-CoA + H2O → (S)-3-hydroxydodecanoyl-CoA  (mitochondria)
   Genes: HADHA or ECHS1

23. HMR_3137, EC 1.1.1.35, 1.1.1.211
   (S)-3-hydroxydodecanoyl-CoA + NAD+ → 3-oxododecanoyl-CoA + H+ + NADH  (mitochondria)
   Genes: HSD17B10 or HADHA or HADH

24. HMR_3139, EC 2.3.1.16, 1.1.1.211
   3-oxododecanoyl-CoA + CoA → acetyl-CoA + decanoyl-CoA  (mitochondria)
   Genes: HADHA or HADHB or ACAA2

25. HMR_3142, EC 1.3.8.7, 1.3.99.-
   decanoyl-CoA + FAD → (2E)-decenoyl-CoA + FADH2  (mitochondria)
   Genes: ACADM or ACAD9

26. HMR_3143, EC 4.2.1.17
   (2E)-decenoyl-CoA + H2O → (S)-hydroxydecanoyl-CoA  (mitochondria)
   Genes: HADHA or ECHS1

27. HMR_3144, EC 1.1.1.35, 1.1.1.211
   (S)-hydroxydecanoyl-CoA + NAD+ → 3-oxodecanoyl-CoA + H+ + NADH  (mitochondria)
   Genes: HSD17B10 or HADHA or HADH

28. HMR_3146, EC 2.3.1.16, 1.1.1.211
   3-oxodecanoyl-CoA + CoA → acetyl-CoA + octanoyl-CoA  (mitochondria)
   Genes: HADHA or HADHB or ACAA2

29. Medium-Chain Acyl Coenzyme A Dehydrogenase, EC 1.3.8.7, 1.3.99.-
   FAD + octanoyl-CoA → (2E)-octenoyl-CoA + FADH2  (mitochondria)
   Genes: ACADM or ACAD9

30. HMR_3150, EC 4.2.1.17
   (2E)-octenoyl-CoA + H2O → (S)-hydroxyoctanoyl-CoA  (mitochondria)
   Genes: HADHA or ECHS1

31. HMR_3151, EC 1.1.1.35, 1.1.1.211
   (S)-hydroxyoctanoyl-CoA + NAD+ → 3-oxooctanoyl-CoA + H+ + NADH  (mitochondria)
   Genes: HSD17B10 or HADHA or HADH

32. HMR_3153, EC 2.3.1.16, 1.1.1.211
   3-oxooctanoyl-CoA + CoA → acetyl-CoA + hexanoyl-CoA  (mitochondria)
   Genes: HADHA or HADHB or ACAA2

33. HMR_3156, EC 1.3.8.5
   FAD + hexanoyl-CoA → (2E)-hexenoyl-CoA + FADH2  (mitochondria)
   Genes: ACADSB

34. HMR_3157, EC 4.2.1.17
   (2E)-hexenoyl-CoA + H2O → (S)-hydroxyhexanoyl-CoA  (mitochondria)
   Genes: HADHA or ECHS1

35. HMR_3158, EC 1.1.1.35, 1.1.1.211
   (S)-hydroxyhexanoyl-CoA + NAD+ → 3-oxohexanoyl-CoA + H+ + NADH  (mitochondria)
   Genes: HSD17B10 or HADHA or HADH

36. HMR_3160, EC 2.3.1.16, 1.1.1.211
   3-oxohexanoyl-CoA + CoA → acetyl-CoA + butyryl-CoA  (mitochondria)
   Genes: HADHA or HADHB or ACAA2

37. Enoyl Coenzyme A Hydratase, EC 4.2.1.17, 1.1.1.35, 1.1.1.211, 1.3.8.7, 1.3.8.8, 1.3.8.9, 2.3.1.16
   (9E)-tetradecenoyl-CoA + 6 CoA + 5 FAD + 6 H2O + 6 NAD+ → 7 acetyl-CoA + 5 FADH2 + 6 H+ + 6 NADH  (mitochondria)
   Genes: ACAA1 or HSD17B10 or ACADVL or HADHA or ACADM or ECHS1 or HADHB or HADH or ACAA2 or ACAD9

38. Enoyl Coenzyme A Hydratase, EC 4.2.1.17, 1.1.1.35, 1.1.1.211, 1.3.8.7, 1.3.8.8, 1.3.8.9, 2.3.1.16
   (13Z)-octadecenoyl-CoA + 8 CoA + 7 FAD + 8 H2O + 8 NAD+ → 9 acetyl-CoA + 7 FADH2 + 8 H+ + 8 NADH  (mitochondria)
   Genes: ACAA1 or HSD17B10 or ACADVL or HADHA or ACADM or ECHS1 or HADHB or HADH or ACAA2 or ACAD9

39. Enoyl Coenzyme A Hydratase, EC 4.2.1.17, 1.1.1.35, 1.1.1.211, 1.3.8.7, 1.3.8.8, 1.3.8.9, 2.3.1.16
   (9E)-octadecenoyl-CoA + 8 CoA + 7 FAD + 8 H2O + 8 NAD+ → 9 acetyl-CoA + 7 FADH2 + 8 H+ + 8 NADH  (mitochondria)
   Genes: ACAA1 or HSD17B10 or ACADVL or HADHA or ACADM or ECHS1 or HADHB or HADH or ACAA2 or ACAD9

40. Enoyl Coenzyme A Hydratase, EC 4.2.1.17, 1.1.1.35, 1.1.1.211, 1.3.8.7, 1.3.8.8, 1.3.8.9, 2.3.1.16
   (7Z)-octadecenoyl-CoA + 8 CoA + 7 FAD + 8 H2O + 8 NAD+ → 9 acetyl-CoA + 7 FADH2 + 8 H+ + 8 NADH  (mitochondria)
   Genes: ACAA1 or HSD17B10 or ACADVL or HADHA or ACADM or ECHS1 or HADHB or HADH or ACAA2 or ACAD9

41. Enoyl Coenzyme A Hydratase, EC 4.2.1.17, 1.1.1.35, 1.1.1.211, 1.3.8.7, 1.3.8.8, 1.3.8.9, 2.3.1.16
   (6Z,9Z)-octadecadienoyl-CoA + 8 CoA + 6 FAD + 8 H2O + 8 NAD+ → 9 acetyl-CoA + 6 FADH2 + 8 H+ + 8 NADH  (mitochondria)
   Genes: ACAA1 or HSD17B10 or ACADVL or HADHA or ACADM or ECHS1 or HADHB or HADH or ACAA2 or ACAD9

42. Enoyl Coenzyme A Hydratase, EC 4.2.1.17, 1.1.1.35, 1.1.1.211, 1.3.8.7, 1.3.8.8, 1.3.8.9, 2.3.1.16
   9-eicosenoyl-CoA + 9 CoA + 8 FAD + 9 H2O + 9 NAD+ → 10 acetyl-CoA + 8 FADH2 + 9 H+ + 9 NADH  (mitochondria)
   Genes: ACAA1 or HSD17B10 or ACADVL or HADHA or ACADM or ECHS1 or HADHB or HADH or ACAA2 or ACAD9

43. Enoyl Coenzyme A Hydratase, EC 4.2.1.17, 1.1.1.35, 1.1.1.211, 1.3.8.7, 1.3.8.8, 1.3.8.9, 2.3.1.16
   (8Z,11Z)-eicosadienoyl-CoA + 9 CoA + 7 FAD + 9 H2O + 9 NAD+ → 10 acetyl-CoA + 7 FADH2 + 9 H+ + 9 NADH  (mitochondria)
   Genes: ACAA1 or HSD17B10 or ACADVL or HADHA or ACADM or ECHS1 or HADHB or HADH or ACAA2 or ACAD9

44. Enoyl Coenzyme A Hydratase, EC 4.2.1.17, 1.1.1.35, 1.1.1.211, 1.3.8.7, 1.3.8.8, 1.3.8.9, 2.3.1.16
   (5Z,8Z,11Z)-eicosatrienoyl-CoA + 9 CoA + 6 FAD + 9 H2O + 9 NAD+ → 10 acetyl-CoA + 6 FADH2 + 9 H+ + 9 NADH  (mitochondria)
   Genes: ACAA1 or HSD17B10 or ACADVL or HADHA or ACADM or ECHS1 or HADHB or HADH or ACAA2 or ACAD9

45. Enoyl Coenzyme A Hydratase, EC 4.2.1.17, 1.1.1.35, 1.1.1.211, 1.3.8.7, 1.3.8.8, 1.3.8.9, 2.3.1.16
   (11Z)-docosenoyl-CoA + 10 CoA + 9 FAD + 10 H2O + 10 NAD+ → 11 acetyl-CoA + 9 FADH2 + 10 H+ + 10 NADH  (mitochondria)
   Genes: ACAA1 or HSD17B10 or ACADVL or HADHA or ACADM or ECHS1 or HADHB or HADH or ACAA2 or ACAD9

46. Enoyl Coenzyme A Hydratase, EC 4.2.1.17, 1.1.1.35, 1.1.1.211, 1.3.8.7, 1.3.8.8, 1.3.8.9, 2.3.1.16
   (7Z,10Z,13Z,16Z)-docosatetraenoyl-CoA + 10 CoA + 6 FAD + 10 H2O + 10 NAD+ → 11 acetyl-CoA + 6 FADH2 + 10 H+ + 10 NADH  (mitochondria)
   Genes: ACAA1 or HSD17B10 or ACADVL or HADHA or ACADM or ECHS1 or HADHB or HADH or ACAA2 or ACAD9

47. Enoyl Coenzyme A Hydratase, EC 4.2.1.17, 1.1.1.35, 1.1.1.211, 1.3.8.7, 1.3.8.8, 1.3.8.9, 2.3.1.16
   (4Z,7Z,10Z,13Z,16Z)-docosapentaenoyl-CoA + 10 CoA + 5 FAD + 10 H2O + 10 NAD+ → 11 acetyl-CoA + 5 FADH2 + 10 H+ + 10 NADH  (mitochondria)
   Genes: ACAA1 or HSD17B10 or ACADVL or HADHA or ACADM or ECHS1 or HADHB or HADH or ACAA2 or ACAD9

48. Enoyl Coenzyme A Hydratase, EC 4.2.1.17, 1.1.1.35, 1.1.1.211, 1.3.8.7, 1.3.8.8, 1.3.8.9, 2.3.1.16
   (11Z,14Z)-eicosadienoyl-CoA + 9 CoA + 7 FAD + 9 H2O + 9 NAD+ → 10 acetyl-CoA + 7 FADH2 + 9 H+ + 9 NADH  (mitochondria)
   Genes: ACAA1 or HSD17B10 or ACADVL or HADHA or ACADM or ECHS1 or HADHB or HADH or ACAA2 or ACAD9

49. Enoyl Coenzyme A Hydratase, EC 4.2.1.17, 1.1.1.35, 1.1.1.211, 1.3.8.7, 1.3.8.8, 1.3.8.9, 2.3.1.16
   (13Z,16Z)-docosadienoyl-CoA + 10 CoA + 8 FAD + 10 H2O + 10 NAD+ → 11 acetyl-CoA + 8 FADH2 + 10 H+ + 10 NADH  (mitochondria)
   Genes: ACAA1 or HSD17B10 or ACADVL or HADHA or ACADM or ECHS1 or HADHB or HADH or ACAA2 or ACAD9

50. Enoyl Coenzyme A Hydratase, EC 4.2.1.17, 1.1.1.35, 1.1.1.211, 1.3.8.7, 1.3.8.8, 1.3.8.9, 2.3.1.16
   10,13,16-docosatrienoyl-CoA + 10 CoA + 7 FAD + 10 H2O + 10 NAD+ → 11 acetyl-CoA + 7 FADH2 + 10 H+ + 10 NADH  (mitochondria)
   Genes: ACAA1 or HSD17B10 or ACADVL or HADHA or ACADM or ECHS1 or HADHB or HADH or ACAA2 or ACAD9

51. Enoyl Coenzyme A Hydratase, EC 4.2.1.17, 1.1.1.35, 1.1.1.211, 1.3.8.7, 1.3.8.8, 1.3.8.9, 2.3.1.16
   8 CoA + 5 FAD + 8 H2O + linolenoyl-CoA + 8 NAD+ → 9 acetyl-CoA + 5 FADH2 + 8 H+ + 8 NADH  (mitochondria)
   Genes: ACAA1 or HSD17B10 or ACADVL or HADHA or ACADM or ECHS1 or HADHB or HADH or ACAA2 or ACAD9

52. Enoyl Coenzyme A Hydratase, EC 4.2.1.17, 1.1.1.35, 1.1.1.211, 1.3.8.7, 1.3.8.8, 1.3.8.9, 2.3.1.16
   (6Z,9Z,12Z,15Z)-octadecatetraenoyl-CoA + 8 CoA + 4 FAD + 8 H2O + 8 NAD+ → 9 acetyl-CoA + 4 FADH2 + 8 H+ + 8 NADH  (mitochondria)
   Genes: ACAA1 or HSD17B10 or ACADVL or HADHA or ACADM or ECHS1 or HADHB or HADH or ACAA2 or ACAD9

53. Enoyl Coenzyme A Hydratase, EC 4.2.1.17, 1.1.1.35, 1.1.1.211, 1.3.8.7, 1.3.8.8, 1.3.8.9, 2.3.1.16
   (8Z,11Z,14Z,17Z)-eicosatetraenoyl-CoA + 9 CoA + 5 FAD + 9 H2O + 9 NAD+ → 10 acetyl-CoA + 5 FADH2 + 9 H+ + 9 NADH  (mitochondria)
   Genes: ACAA1 or HSD17B10 or ACADVL or HADHA or ACADM or ECHS1 or HADHB or HADH or ACAA2 or ACAD9

54. Enoyl Coenzyme A Hydratase, EC 4.2.1.17, 1.1.1.35, 1.1.1.211, 1.3.8.7, 1.3.8.8, 1.3.8.9, 2.3.1.16
   (5Z,8Z,11Z,14Z,17Z)-eicosapentaenoyl-CoA + 9 CoA + 4 FAD + 9 H2O + 9 NAD+ → 10 acetyl-CoA + 4 FADH2 + 9 H+ + 9 NADH  (mitochondria)
   Genes: ACAA1 or HSD17B10 or ACADVL or HADHA or ACADM or ECHS1 or HADHB or HADH or ACAA2 or ACAD9

55. Enoyl Coenzyme A Hydratase, EC 4.2.1.17, 1.1.1.35, 1.1.1.211, 1.3.8.7, 1.3.8.8, 1.3.8.9, 2.3.1.16
   (7Z,10Z,13Z,16Z,19Z)-docosapentaenoyl-CoA + 10 CoA + 5 FAD + 10 H2O + 10 NAD+ → 11 acetyl-CoA + 5 FADH2 + 10 H+ + 10 NADH  (mitochondria)
   Genes: ACAA1 or HSD17B10 or ACADVL or HADHA or ACADM or ECHS1 or HADHB or HADH or ACAA2 or ACAD9

56. HMR_3430, EC 4.2.1.17, 1.1.1.35, 1.1.1.211, 1.3.8.7, 1.3.8.8, 1.3.8.9, 2.3.1.16
   (4Z,7Z,10Z,13Z,16Z,19Z)-docosahexaenoyl-CoA + 10 CoA + 4 FAD + 10 H2O + 10 NAD+ → 11 acetyl-CoA + 4 FADH2 + 10 H+ + 10 NADH  (mitochondria)
   Genes: ACAA1 or HSD17B10 or ACADVL or HADHA or ACADM or ECHS1 or HADHB or HADH or ACAA2 or ACAD9

57. Enoyl Coenzyme A Hydratase, EC 4.2.1.17, 1.1.1.35, 1.1.1.211, 1.3.8.7, 1.3.8.8, 1.3.8.9, 2.3.1.16
   (11Z,14Z,17Z)-eicosatrienoyl-CoA + 9 CoA + 6 FAD + 9 H2O + 9 NAD+ → 10 acetyl-CoA + 6 FADH2 + 9 H+ + 9 NADH  (mitochondria)
   Genes: ACAA1 or HSD17B10 or ACADVL or HADHA or ACADM or ECHS1 or HADHB or HADH or ACAA2 or ACAD9

58. Enoyl Coenzyme A Hydratase, EC 4.2.1.17, 1.1.1.35, 1.1.1.211, 1.3.8.7, 1.3.8.8, 1.3.8.9, 2.3.1.16
   13,16,19-docosatrienoyl-CoA + 10 CoA + 7 FAD + 10 H2O + 10 NAD+ → 11 acetyl-CoA + 7 FADH2 + 10 H+ + 10 NADH  (mitochondria)
   Genes: ACAA1 or HSD17B10 or ACADVL or HADHA or ACADM or ECHS1 or HADHB or HADH or ACAA2 or ACAD9

59. Enoyl Coenzyme A Hydratase, EC 4.2.1.17, 1.1.1.35, 1.1.1.211, 1.3.8.7, 1.3.8.8, 1.3.8.9, 2.3.1.16
   10,13,16,19-docosatetraenoyl-CoA + 10 CoA + 6 FAD + 10 H2O + 10 NAD+ → 11 acetyl-CoA + 6 FADH2 + 10 H+ + 10 NADH  (mitochondria)
   Genes: ACAA1 or HSD17B10 or ACADVL or HADHA or ACADM or ECHS1 or HADHB or HADH or ACAA2 or ACAD9

Subsystem: Beta oxidation of even-chain fatty acids (mitochondrial)